Monobactam biosynthesis - Rhizobium etli bv. phaseoli IE4803
KEGG pathway rep00261
Organism: Rhizobium etli bv. phaseoli IE4803 (Prokaryotes > Bacteria > Alphaproteobacteria > Rhizobium)
Derived from the reference map by orthology, which does not show that the pathway is active here.
Class: Metabolism > Biosynthesis of other secondary metabolites

Monobactams are beta-lactam antibiotics containing a monocyclic beta-lactam nucleus, which is structurally different from penicillin and cephalosporin core structures with another fused ring. This diagram shows biosynthesis of nocardicin A, a naturally occurring monobactam, via the pentapeptide formed by condensation of L-4-hydroxyphenylglycine (L-pHPG), L-arginine and L-serine. Other naturally occurring monobactams are also shown but the biosynthetic pathway is not yet fully characterized. Sulfazecin and other 3-aminomonobactamic acid derivatives are derived from serine or threonine, and tabtoxinine-beta-lactam is a phytotoxin. Aztreonam, a synthetic monobactam originally isolated as SQ 26,180 from Chromobacterium violaceum, is the first clinically used monobactam.

Reactions:
* L-4-Hydroxyphenylglycine + L-Arginine + L-Serine => Nocardicin G. 5 ATP + 3 L-4-Hydroxyphenylglycine + L-Arginine + L-Serine + H2O <=> 5 AMP + 5 Diphosphate + Nocardicin G + L-4-Hydroxyphenylglycyl-L-arginine (R10880). Catalysed by MbtH protein: IE4803_PC00510.
* L-Aspartate => 4-Phospho-L-aspartate. ATP + L-Aspartate <=> ADP + 4-Phospho-L-aspartate (R00480, EC 2.7.2.4). Catalysed by aspartate kinase: lysC (IE4803_CH04129).
* Sulfate => Adenylyl sulfate. ATP + Sulfate <=> Diphosphate + Adenylyl sulfate (R00529, EC 2.7.7.4). Catalysed by sulfate adenylyltransferase subunit 1: cysN (IE4803_CH01153); sulfate adenylyltransferase subunit 2: cysD (IE4803_CH01154).
* Pyruvate + L-Aspartate 4-semialdehyde => (2S,4S)-4-Hydroxy-2,3,4,5-tetrahydrodipicolinate. L-Aspartate 4-semialdehyde + Pyruvate <=> (2S,4S)-4-Hydroxy-2,3,4,5-tetrahydrodipicolinate + H2O (R10147, EC 4.3.3.7). Catalysed by 4-hydroxy-tetrahydrodipicolinate synthase: IE4803_CH00636, dapA-1 (IE4803_CH01393), dapA-2 (IE4803_CH02927), IE4803_CH03378, dapA-3 (IE4803_CH03896), IE4803_CH04260, IE4803_PC00100, IE4803_PC00242, IE4803_PC00390, IE4803_PC00474, IE4803_PD00341.
* (2S,4S)-4-Hydroxy-2,3,4,5-tetrahydrodipicolinate => 2,3,4,5-Tetrahydrodipicolinate. 2,3,4,5-Tetrahydrodipicolinate + NAD+ + H2O <=> (2S,4S)-4-Hydroxy-2,3,4,5-tetrahydrodipicolinate + NADH + H+ (R04198, EC 1.17.1.8). Catalysed by 4-hydroxy-tetrahydrodipicolinate reductase: dapB-1 (IE4803_CH00190), dapB-2 (IE4803_CH02708).
* (2S,4S)-4-Hydroxy-2,3,4,5-tetrahydrodipicolinate => 2,3,4,5-Tetrahydrodipicolinate. 2,3,4,5-Tetrahydrodipicolinate + NADP+ + H2O <=> (2S,4S)-4-Hydroxy-2,3,4,5-tetrahydrodipicolinate + NADPH + H+ (R04199, EC 1.17.1.8). Catalysed by 4-hydroxy-tetrahydrodipicolinate reductase: dapB-1, dapB-2.

Other genes on the map:
* asd (IE4803_CH04485): aspartate-semialdehyde dehydrogenase [K00133; EC 1.2.1.11]
